SRR9205675.asm1 (Gibbons-Lab/2021_microbiome_course_data): Terpenoid backbone biosynthesis
Organism: an organism or community that the file does not name
5 reactions and 4 genes.
The model file names no subsystems; reactions are grouped by the subsystem or pathway that their identifiers have in BiGG, VMH, KEGG or MetaCyc, so a group may be only a fragment of its pathway.

1. Geranylgeranyltranstransferase, EC 2.5.1.81
   Geranylgeranyl diphosphate + Isopentenyl diphosphate => All trans Pentaprenyl diphosphate + Diphosphate  (cytosol)
   Genes: k141_109_5 or k141_153_49

2. Trans pentaprenyltranstransferase, EC 2.5.1.-
   Isopentenyl diphosphate + All trans Pentaprenyl diphosphate => All trans Hexaprenyl diphosphate + Diphosphate  (cytosol)
   Genes: k141_153_49

3. 2C-methyl-D-erythritol 2,4 cyclodiphosphate dehydratase
   2-C-methyl-D-erythritol 2,4-cyclodiphosphate + NADPH => 1-hydroxy-2-methyl-2-(E)-butenyl 4-diphosphate + H2O + NADP+  (cytosol)
   Genes: k141_41_34

4. MVNOR
   CoA + (R)-mevalonate + NAD+ => 3 H+ + Hydroxymethylglutaryl CoA + NADH  (cytosol)

5. Hydroxymethylglutaryl-CoA lyase, EC 4.1.3.4
   Hydroxymethylglutaryl CoA => Acetoacetate + Acetyl-CoA  (cytosol)
   Genes: k141_63_72